Pathway: Phenylalanine, tyrosine and tryptophan biosynthesis - Ornithobacterium rhinotracheale ORT-UMN 88
KEGG pathway ori00400
Organism: Ornithobacterium rhinotracheale ORT-UMN 88 (Prokaryotes > Bacteria > Bacteroidota > Ornithobacterium)
Genes are placed on KEGG's reference pathway by orthology. The organism may not use every step.
Class: Metabolism > Amino acid metabolism

[Tryptophan biosynthesis, chorismate => tryptophan (module M00023, complete in this genome)]
1. Chorismate => Anthranilate. Chorismate + Ammonia <=> Anthranilate + Pyruvate + H2O (R00985, EC 4.1.3.27). Catalysed by anthranilate synthase component I: Q785_02385; anthranilate synthase component II: Q785_02380. Alternatively: Chorismate + L-Glutamine <=> Anthranilate + Pyruvate + L-Glutamate (R00986, EC 4.1.3.27). Catalysed by anthranilate synthase component I: Q785_02385; anthranilate synthase component II: Q785_02380.
2. Anthranilate <=> N-(5-Phospho-D-ribosyl)anthranilate. N-(5-Phospho-D-ribosyl)anthranilate + Diphosphate <=> Anthranilate + 5-Phospho-alpha-D-ribose 1-diphosphate (R01073, EC 2.4.2.18). Catalysed by anthranilate phosphoribosyltransferase: Q785_02375.
3. N-(5-Phospho-D-ribosyl)anthranilate <=> 1-(2-Carboxyphenylamino)-1-deoxy-D-ribulose 5-phosphate (R03509, EC 5.3.1.24). Catalysed by phosphoribosylanthranilate isomerase: Q785_02365.
4. 1-(2-Carboxyphenylamino)-1-deoxy-D-ribulose 5-phosphate <=> Indoleglycerol phosphate. 1-(2-Carboxyphenylamino)-1-deoxy-D-ribulose 5-phosphate <=> Indoleglycerol phosphate + CO2 + H2O (R03508, EC 4.1.1.48). Catalysed by indole-3-glycerol phosphate synthase: Q785_02370.
5. Indoleglycerol phosphate <=> L-Tryptophan. L-Serine + Indoleglycerol phosphate <=> L-Tryptophan + D-Glyceraldehyde 3-phosphate + H2O (R02722, EC 4.2.1.20). Catalysed by tryptophan synthase alpha chain: Q785_02355; tryptophan synthase beta chain: Q785_02360.

[Shikimate pathway, phosphoenolpyruvate + erythrose-4P => chorismate (module M00022, partly present)]
1. Phosphoenolpyruvate + D-Erythrose 4-phosphate => 2-Dehydro-3-deoxy-D-arabino-heptonate 7-phosphate. Reaction R01826. No gene is listed for this step.
2. 2-Dehydro-3-deoxy-D-arabino-heptonate 7-phosphate => 3-Dehydroquinate. 2-Dehydro-3-deoxy-D-arabino-heptonate 7-phosphate <=> 3-Dehydroquinate + Orthophosphate (R03083, EC 4.2.3.4). Catalysed by 3-dehydroquinate synthase: Q785_11170.
3. 3-Dehydroquinate <=> 3-Dehydroshikimate. 3-Dehydroquinate <=> 3-Dehydroshikimate + H2O (R03084, EC 4.2.1.10). Catalysed by 3-dehydroquinate dehydratase II: Q785_04305.
4. 3-Dehydroshikimate <=> Shikimate. Reaction R02413. No gene is listed for this step.
5. Shikimate => Shikimate 3-phosphate. ATP + Shikimate <=> ADP + Shikimate 3-phosphate (R02412, EC 2.7.1.71). Catalysed by shikimate kinase: Q785_07635.
6. Shikimate 3-phosphate <=> 5-O-(1-Carboxyvinyl)-3-phosphoshikimate. Phosphoenolpyruvate + Shikimate 3-phosphate <=> Orthophosphate + 5-O-(1-Carboxyvinyl)-3-phosphoshikimate (R03460, EC 2.5.1.19). Catalysed by 3-phosphoshikimate 1-carboxyvinyltransferase: Q785_08460.
7. 5-O-(1-Carboxyvinyl)-3-phosphoshikimate => Chorismate. 5-O-(1-Carboxyvinyl)-3-phosphoshikimate <=> Chorismate + Orthophosphate (R01714, EC 4.2.3.5). Catalysed by chorismate synthase: Q785_04640.

[Phenylalanine biosynthesis, chorismate => phenylpyruvate => phenylalanine (module M00024, partly present)]
1. Chorismate <=> Prephenate (R01715, EC 5.4.99.5). Catalysed by chorismate mutase: Q785_06205.
2. Prephenate => Phenylpyruvate. Prephenate <=> Phenylpyruvate + H2O + CO2 (R01373, EC 4.2.1.51). Catalysed by prephenate dehydratase: Q785_06185.
3. Phenylpyruvate <=> L-Phenylalanine. L-Phenylalanine + 2-Oxoglutarate <=> Phenylpyruvate + L-Glutamate (R00694, EC 2.6.1.1). Catalysed by aspartate aminotransferase: Q785_02965, Q785_04555.

[Tyrosine biosynthesis, chorismate => HPP => tyrosine (module M00025, partly present)]
1. Chorismate <=> Prephenate. Reaction R01715 (Q785_06205), as in step 1 of module M00024.
2. Prephenate <=> 3-(4-Hydroxyphenyl)pyruvate. Prephenate + NAD+ <=> 3-(4-Hydroxyphenyl)pyruvate + CO2 + NADH + H+ (R01728, EC 1.3.1.12). Catalysed by prephenate dehydrogenase: Q785_05740.
3. 3-(4-Hydroxyphenyl)pyruvate <=> L-Tyrosine. L-Tyrosine + 2-Oxoglutarate <=> 3-(4-Hydroxyphenyl)pyruvate + L-Glutamate (R00734, EC 2.6.1.1). Catalysed by aspartate aminotransferase: Q785_02965, Q785_04555.

[Further reactions]
- L-Arogenate => L-Phenylalanine. L-Arogenate <=> L-Phenylalanine + H2O + CO2 (R00691, EC 4.2.1.51). Catalysed by prephenate dehydratase: Q785_06185.
- Indoleglycerol phosphate <=> Indole. Indoleglycerol phosphate <=> Indole + D-Glyceraldehyde 3-phosphate (R02340, EC 4.2.1.20). Catalysed by tryptophan synthase alpha chain: Q785_02355; tryptophan synthase beta chain: Q785_02360.
- Indole => L-Tryptophan. L-Serine + Indole <=> L-Tryptophan + H2O (R00674, EC 4.2.1.20). Catalysed by tryptophan synthase alpha chain: Q785_02355; tryptophan synthase beta chain: Q785_02360.

[Modules complete in this genome]
- Tryptophan biosynthesis, chorismate => tryptophan (M00023)
